One subsystem of AGORA2 Clostridium botulinum C str Eklund, a genome-scale metabolic model of Clostridium botulinum C str Eklund, version 2.01: 4 reactions and 2 genes.

1. Coniferyl aldehyde:NADP oxidoreductase
   Coniferaldehyde + Water + Nicotinamide adenine dinucleotide phosphate ⇌ Ferulate + 2 proton + Nicotinamide adenine dinucleotide phosphate - reduced  (cytosol)
   Genes: CBC_RS13490 or WP_003368383.1

2. Coniferyl aldehyde:NAD oxidoreductase
   Coniferaldehyde + Water + Nicotinamide adenine dinucleotide ⇌ Ferulate + 2 proton + Nicotinamide adenine dinucleotide - reduced  (cytosol)
   Genes: CBC_RS13490 or WP_003368383.1

3. sinapoyl aldehyde:NADP oxidoreductase
   Water + Nicotinamide adenine dinucleotide phosphate + Sinapaldehyde ⇌ 2 proton + Nicotinamide adenine dinucleotide phosphate - reduced + Sinapate  (cytosol)
   Genes: WP_003368383.1 or CBC_RS13490

4. sinapoyl aldehyde:NAD oxidoreductase
   Water + Nicotinamide adenine dinucleotide + Sinapaldehyde ⇌ 2 proton + Nicotinamide adenine dinucleotide - reduced + Sinapate  (cytosol)
   Genes: CBC_RS13490 or WP_003368383.1

Genes: CBC_RS13490, WP_003368383.1

Subsystem: Phenylpropanoid biosynthesis